Cardiolipin Biosynthesis CL(14:0/14:0/18:0/20:4(8Z,11Z,14Z,17Z)) (SMP0096240, PW097263)

Organism: Drosophila melanogaster
Category: Metabolic

Summary
Cardiolipin (CL) is an important component of the inner mitochondrial membrane where it constitutes about 20% of the total lipid composition. It is essential for the optimal function of numerous enzymes that are involved in mitochondrial energy metabolism (Wikipedia). Cardiolipin biosynthesis occurs mainly in the mitochondria, but there also exists an alternative synthesis route for CDP-diacylglycerol that takes place in the endoplasmic reticulum. This second route may supplement this pathway. All membrane-localized enzymes are coloured dark green in the image. First, dihydroxyacetone phosphate (or glycerone phosphate) from glycolysis is used by the cytosolic enzyme glycerol-3-phosphate dehydrogenase [NAD(+)] to synthesize sn-glycerol 3-phosphate. Second, the mitochondrial outer membrane enzyme glycerol-3-phosphate acyltransferase esterifies an acyl-group to the sn-1 position of sn-glycerol 3-phosphate to form 1-acyl-sn-glycerol 3-phosphate (lysophosphatidic acid or LPA). Third, the enzyme 1-acyl-sn-glycerol-3-phosphate acyltransferase converts LPA into phosphatidic acid (PA or 1,2-diacyl-sn-glycerol 3-phosphate) by esterifying an acyl-group to the sn-2 position of the glycerol backbone. PA is then transferred to the inner mitochondrial membrane to continue cardiolipin synthesis. Fourth, magnesium-dependent phosphatidate cytidylyltransferase catalyzes the conversion of PA into CDP-diacylglycerol. Fifth, CDP-diacylglycerol--glycerol-3-phosphate 3-phosphatidyltransferase synthesizes phosphatidylglycerophosphate (PGP). Sixth, phosphatidylglycerophosphatase and protein-tyrosine phosphatase dephosphorylates PGP to form phosphatidylglycerol (PG). Last, cardiolipin synthase catalyzes the synthesis of cardiolipin by transferring a phosphatidyl group from a second CDP-diacylglycerol to PG. It requires a divalent metal cation cofactor.

Steps
1. NADH + Dihydroxyacetone phosphate + Hydrogen Ion => NAD + Glycerol 3-phosphate; catalyst: Glycerol-3-phosphate dehydrogenase [NAD(+)], cytoplasmic (Gpdh)
2. Tetradecanoyl-CoA + Glycerol 3-phosphate => Coenzyme A + LPA(14:0/0:0); catalyst: BcDNA.GH07066 (mino)
3. LPA(14:0/0:0) + Tetradecanoyl-CoA => Coenzyme A + PA(14:0/14:0); catalyst: 1-acyl-sn-glycerol-3-phosphate acyltransferase (Agpat1)
4. Transport: PA(14:0/14:0) [Mitochondrial Outer Membrane] => PA(14:0/14:0) [Mitochondrial Inner Membrane]
5. PA(14:0/14:0) + Cytidine triphosphate => CDP-DG(14:0/14:0) + Pyrophosphate; catalyst: Phosphatidate cytidylyltransferase (CdsA-RA); EC 2.7.7.41
6. CDP-DG(14:0/14:0) + Glycerol 3-phosphate => Cytidine monophosphate + PGP(14:0/14:0); catalyst: CDP-diacylglycerol--glycerol-3-phosphate 3-phosphatidyltransferase (PL D); EC 2.7.8.5
7. Water + PGP(14:0/14:0) => PG(14:0/14:0) + Phosphate; catalyst: Phosphatidylglycerophosphatase and protein-tyrosine phosphatase 1 (PTPMT1)
8. CDP-DG(18:0/20:4(8Z,11Z,14Z,17Z)) + PG(14:0/14:0) => Cytidine monophosphate + CL(14:0/14:0/18:0/20:4(8Z,11Z,14Z,17Z)); catalyst: Probable cardiolipin synthase (CMP-forming) (CLS)

Linked pathways
Glycolysis via Dihydroxyacetone phosphate

Proteins
Phosphatidate cytidylyltransferase (CdsA-RA, B6IDT4); BcDNA.GH07066 (mino, Q9Y137); 1-acyl-sn-glycerol-3-phosphate acyltransferase (Agpat1, Q9VYJ4); Glycerol-3-phosphate dehydrogenase [NAD(+)], cytoplasmic (Gpdh, Q9VML0); CDP-diacylglycerol--glycerol-3-phosphate 3-phosphatidyltransferase (PL D, Q9VE36); Phosphatidylglycerophosphatase and protein-tyrosine phosphatase 1 (PTPMT1, Q9VCI6); Probable cardiolipin synthase (CMP-forming) (CLS, Q9VBN4)

Metabolites
CDP-DG(14:0/14:0); CDP-DG(18:0/20:4(8Z,11Z,14Z,17Z)); CL(14:0/14:0/18:0/20:4(8Z,11Z,14Z,17Z)); Coenzyme A; Cytidine monophosphate; Cytidine triphosphate; Dihydroxyacetone phosphate; Glycerol 3-phosphate; Hydrogen Ion; LPA(14:0/0:0); NAD; NADH; PA(14:0/14:0); PG(14:0/14:0); PGP(14:0/14:0); Phosphate; Pyrophosphate; Tetradecanoyl-CoA; Water